# Ether lipid metabolism - Mycobacterium tuberculosis BT1
KEGG pathway mtut00565
Organism: Mycobacterium tuberculosis BT1 (Prokaryotes > Bacteria > Actinomycetota > Mycobacterium)
Derived from the reference map by orthology, which does not show that the pathway is active here.
Class: Metabolism > Lipid metabolism

Reactions:
  O-1-Alk-1-enyl-2-acyl-sn-glycero-3-phosphoethanolamine => 1-Alkenyl-2-acylglycerol. O-1-Alk-1-enyl-2-acyl-sn-glycero-3-phosphoethanolamine + H2O <=> 1-Alkenyl-2-acylglycerol + Ethanolamine phosphate (R07381, EC 3.1.4.3). Catalysed by phospholipase C: plcC (HKBT1_2478).
  Acylglycerone phosphate => O-Alkylglycerone phosphate. Acylglycerone phosphate + Long-chain alcohol <=> O-Alkylglycerone phosphate + Long-chain acid anion (R04311, EC 2.5.1.26). Catalysed by alkyldihydroxyacetonephosphate synthase: HKBT1_2375, agpS (HKBT1_3264).
